One subsystem of E. coli iJR904 (bioasp/meneco-pp), a genome-scale metabolic model of an organism or community that the file does not name: 268 reactions.
The model file names no subsystems; reactions are grouped by the subsystem or pathway that their identifiers have in BiGG, VMH, KEGG or MetaCyc, so a group may be only a fragment of its pathway.

1. (R)-Propane-1,2-diol transport via diffusion (extracellular to periplasm)
   (R)-Propane-1,2-diol [extraorganism] ⇌ (R)-Propane-1,2-diol [periplasm]

2. (S)-Propane-1,2-diol transport via diffusion (extracellular to periplasm)
   (S)-Propane-1,2-diol [extraorganism] ⇌ (S)-Propane-1,2-diol [periplasm]

3. 23cAMP transport via diffusion (extracellular to periplasm)
   2',3'-Cyclic AMP [extraorganism] ⇌ 2',3'-Cyclic AMP [periplasm]

4. 23cCMP transport via diffusion (extracellular to periplasm)
   2',3'-Cyclic CMP [extraorganism] ⇌ 2',3'-Cyclic CMP [periplasm]

5. 23cGMP transport via diffusion (extracellular to periplasm)
   2',3'-Cyclic GMP [extraorganism] ⇌ 2',3'-Cyclic GMP [periplasm]

6. 23cUMP transport via diffusion (extracellular to periplasm)
   2',3'-Cyclic UMP [extraorganism] ⇌ 2',3'-Cyclic UMP [periplasm]

7. 2,3-diaminopropionate transport via diffusion
   2,3-diaminopropionate [extraorganism] ⇌ 2,3-diaminopropionate [periplasm]

8. Meso-2,6-Diaminoheptanedioate transport via diffusion (extracellular to periplasm)
   Meso-2,6-Diaminoheptanedioate [extraorganism] ⇌ Meso-2,6-Diaminoheptanedioate [periplasm]

9. Dihydroxyphenylacetaldehyde transport via diffusion (extracellular to periplasm)
   3,4-Dihydroxyphenylacetaldehyde [extraorganism] ⇌ 3,4-Dihydroxyphenylacetaldehyde [periplasm]

10. 3AMP transport via diffusion (extracellular to periplasm)
   3 AMP C10H12N5O7P [extraorganism] ⇌ 3 AMP C10H12N5O7P [periplasm]

11. 3CMP transport via diffusion (extracellular to periplasm)
   3 CMP C9H12N3O8P [extraorganism] ⇌ 3 CMP C9H12N3O8P [periplasm]

12. 3GMP transport via diffusion (extracellular to periplasm)
   Guanosine 3 phosphate C10H12N5O8P [extraorganism] ⇌ Guanosine 3 phosphate C10H12N5O8P [periplasm]

13. 3-hydroxypropionate transport via diffusion (extracellular to periplasm)
   3-Hydroxypropanoate [extraorganism] ⇌ 3-Hydroxypropanoate [periplasm]

14. LalaDgluMdap (tripeptide) transport via diffusion (extracellular to periplasm)
   L-alanine-D-glutamate-meso-2,6-diaminoheptanedioate [extraorganism] ⇌ L-alanine-D-glutamate-meso-2,6-diaminoheptanedioate [periplasm]

15. 3UMP transport via diffusion (extracellular to periplasm)
   3 UMP C9H11N2O9P [extraorganism] ⇌ 3 UMP C9H11N2O9P [periplasm]

16. 4-hydroxyphenylacetaldehyde transport via diffusion (extracellular to periplasm)
   4-Hydroxyphenylacetaldehyde [extraorganism] ⇌ 4-Hydroxyphenylacetaldehyde [periplasm]

17. LalaDgluMdapDala (pentapeptide) transport via diffusion (extracellular to periplasm)
   L-alanine-D-glutamate-meso-2,6-diaminoheptanedioate-D-alanine [extraorganism] ⇌ L-alanine-D-glutamate-meso-2,6-diaminoheptanedioate-D-alanine [periplasm]

18. 5-Dehydro-D-gluconate transport via diffusion (extracellular to periplasm)
   5-Dehydro-D-gluconate [extraorganism] ⇌ 5-Dehydro-D-gluconate [periplasm]

19. 5-Methylthio-D-ribose transport via proton diffusion (extracellular to periplasm)
   5-Methylthio-D-ribose [extraorganism] ⇌ 5-Methylthio-D-ribose [periplasm]

20. 4-aminobutyrate transport via diffusion (extracellular to periplasm)
   4-Aminobutanoate [extraorganism] ⇌ 4-Aminobutanoate [periplasm]

21. Acetoacetate transport via diffusion (extracellular to periplasm)
   Acetoacetate [extraorganism] ⇌ Acetoacetate [periplasm]

22. Acetaldehyde transport via diffusion (extracellular to periplasm)
   Acetaldehyde [extraorganism] ⇌ Acetaldehyde [periplasm]

23. N-acetyl-D-galactosamine 1-phosphate transport via diffusion (extracellular to periplasm)
   N-Acetyl-D-galactosamine 1-phosphate [extraorganism] ⇌ N-Acetyl-D-galactosamine 1-phosphate [periplasm]

24. N-acetyl-D-galactosamine transport via diffusion (extracellular to periplasm)
   N-Acetyl-D-galactosamine [extraorganism] ⇌ N-Acetyl-D-galactosamine [periplasm]

25. N-acetyl-D-glucosamine 1-phosphate transport via diffusion (extracellular to periplasm)
   N-Acetyl-D-glucosamine 1-phosphate [extraorganism] ⇌ N-Acetyl-D-glucosamine 1-phosphate [periplasm]

26. N-Acetyl-D-glucosamine transport via diffusion (extracellular to periplasm)
   N-Acetyl-D-glucosamine [extraorganism] ⇌ N-Acetyl-D-glucosamine [periplasm]

27. N-acetyl-D-mannosamine transport via diffusion (extracellular to periplasm)
   N-Acetyl-D-mannosamine [extraorganism] ⇌ N-Acetyl-D-mannosamine [periplasm]

28. N-acetylmuramate transport via diffusion (extracellular to periplasm)
   N-Acetylmuramate [extraorganism] → N-Acetylmuramate [periplasm]

29. O-Acetyl-L-serine transport via diffusion (extracellular to periplasm)
   O-Acetyl-L-serine [extraorganism] ⇌ O-Acetyl-L-serine [periplasm]

30. Acetate transport via diffusion (extracellular to periplasm)
   Acetate [extraorganism] ⇌ Acetate [periplasm]

31. Adenine transport via diffusion (extracellular to periplasm)
   Adenine [extraorganism] ⇌ Adenine [periplasm]

32. Agmatine transport via diffusion (extracellular to periplasm)
   Agmatine [extraorganism] ⇌ Agmatine [periplasm]

33. Alpha-ketoglutarate transport via diffusion (extracellular to periplasm)
   2-Oxoglutarate [extraorganism] ⇌ 2-Oxoglutarate [periplasm]

34. D-alanyl-D-alanine (DalaDala) transport via diffusion (extracellular to periplasm)
   D-Alanyl-D-alanine [extraorganism] ⇌ D-Alanyl-D-alanine [periplasm]

35. L-alanine transport via diffusion (extracellular to periplasm)
   ala-L [extraorganism] ⇌ ala-L [periplasm]

36. Allantoin transport via diffusion (extracellular to periplasm)
   Allantoin [extraorganism] ⇌ Allantoin [periplasm]

37. Allose transport via diffusion (extracellular to periplasm)
   all-D [extraorganism] ⇌ all-D [periplasm]

38. AMP transport via diffusion (extracellular to periplasm)
   AMP C10H12N5O7P [extraorganism] ⇌ AMP C10H12N5O7P [periplasm]

39. GlcNAc-anhMurNAc transport via diffusion (extracellular to periplasm)
   N-Acetyl-D-glucosamine(anhydrous)N-Acetylmuramic acid [extraorganism] ⇌ N-Acetyl-D-glucosamine(anhydrous)N-Acetylmuramic acid [periplasm]

40. Arbutin transport via diffusion (extracellular to periplasm)
   Arbutin C12H16O7 [extraorganism] → Arbutin C12H16O7 [periplasm]

41. L-arabinose transport via diffusion (extracellular to periplasm)
   arab-L [extraorganism] ⇌ arab-L [periplasm]

42. L-arginine transport via diffusion (extracellular to periplasm)
   arg-L [extraorganism] ⇌ arg-L [periplasm]

43. L-ascorbate transport via diffusion (extracellular to periplasm)
   ascb-L [extraorganism] ⇌ ascb-L [periplasm]

44. L-asparagine transport via diffusion (extracellular to periplasm)
   asn-L [extraorganism] ⇌ asn-L [periplasm]

45. Arsenite transport via diffusion (extracellular to periplasm)
   Arsenite [extraorganism] ⇌ Arsenite [periplasm]

46. L-aspartate transport via diffusion (extracellular to periplasm)
   asp-L [extraorganism] ⇌ asp-L [periplasm]

47. Beta-alanine transport via diffusion (extracellular to periplasm)
   ala-B [extraorganism] ⇌ ala-B [periplasm]

48. Biotin transport via diffusion (extracellular to periplasm)
   Biotin [extraorganism] ⇌ Biotin [periplasm]

49. Butanesulfonate transport via diffusion (extracellular to periplasm)
   Butanesulfonate [extraorganism] ⇌ Butanesulfonate [periplasm]

50. Butyrate transport via diffusion (extracellular to periplasm)
   Butyrate (n-C4:0) [extraorganism] ⇌ Butyrate (n-C4:0) [periplasm]

51. Calcium (Ca+2) transport via diffusion (extracellular to periplasm), EC 3.6.3.8
   Calcium [extraorganism] ⇌ Calcium [periplasm]

52. Cadmium (Cd+2) transport via diffusion (extracellular to periplasm)
   Cadmium [extraorganism] ⇌ Cadmium [periplasm]

53. L-Cysteinylglycine transport via diffusion (extracellular to periplasm)
   Cys Gly C5H10N2O3S [extraorganism] ⇌ Cys Gly C5H10N2O3S [periplasm]

54. Choline transport via diffusion (extracellular to periplasm)
   Choline C5H14NO [extraorganism] ⇌ Choline C5H14NO [periplasm]

55. Chitobiose transport via diffusion (extracellular to periplasm)
   N,N'-diacetylchitobiose [extraorganism] ⇌ N,N'-diacetylchitobiose [periplasm]

56. Citrate transport via diffusion (extracellular to periplasm)
   Citrate [extraorganism] ⇌ Citrate [periplasm]

57. Chloride (Cl-1) transport via diffusion (extracellular to periplasm)
   Chloride [extraorganism] ⇌ Chloride [periplasm]

58. CMP transport via diffusion (extracellular to periplasm)
   CMP C9H12N3O8P [extraorganism] ⇌ CMP C9H12N3O8P [periplasm]

59. Chloramphenicol transport via diffusion (extracellular to periplasm)
   Chloramphenicol [extraorganism] ⇌ Chloramphenicol [periplasm]

60. CO2 transport via diffusion (extracellular to periplasm)
   CO2 [extraorganism] ⇌ CO2 [periplasm]

61. Cobalt (Co+2) transport via diffusion (extracellular to periplasm)
   Co2+ [extraorganism] ⇌ Co2+ [periplasm]

62. D-carnitine transport via diffusion (extracellular to periplasm)
   crn-D [extraorganism] ⇌ crn-D [periplasm]

63. L-carnitine transport via diffusion (extracellular to periplasm)
   L-Carnitine [extraorganism] ⇌ L-Carnitine [periplasm]

64. Cytosine transport via diffusion (extracellular to periplasm)
   Cytosine [extraorganism] ⇌ Cytosine [periplasm]

65. Copper (Cu+2) transport via diffusion (extracellular to periplasm)
   Copper [extraorganism] ⇌ Copper [periplasm]

66. Copper (Cu+1) transport via diffusion (extracellular to periplasm)
   Cu+ [extraorganism] ⇌ Cu+ [periplasm]

67. Cyanide transport via diffusion (extracellular to periplasm)
   Hydrogen cyanide [extraorganism] ⇌ Hydrogen cyanide [periplasm]

68. Cyanate transport via diffusion (extracellular to periplasm)
   Cyanate [extraorganism] ⇌ Cyanate [periplasm]

69. D-cysteine transport via diffusion (extracellular to periplasm)
   cys-D [extraorganism] ⇌ cys-D [periplasm]

70. L-cysteine transport via diffusion (extracellular to periplasm)
   cys-L [extraorganism] ⇌ cys-L [periplasm]

71. Cytidine transport via diffusion (extracellular to periplasm)
   Cytidine [extraorganism] ⇌ Cytidine [periplasm]

72. D-Alanine transport via diffusion (extracellular to periplasm)
   ala-D [extraorganism] ⇌ ala-D [periplasm]

73. DAMP transport via diffusion (extracellular to periplasm)
   DAMP C10H12N5O6P [extraorganism] ⇌ DAMP C10H12N5O6P [periplasm]

74. 1,5-Diaminopentane transport via diffusion (extracellular to periplasm)
   1,5-Diaminopentane [extraorganism] ⇌ 1,5-Diaminopentane [periplasm]

75. Decanoate transport via diffusion (extracellular to periplasm)
   Decanoate (n-C10:0) [extraorganism] ⇌ Decanoate (n-C10:0) [periplasm]

76. DCMP transport via diffusion (extracellular to periplasm)
   DCMP C9H12N3O7P [extraorganism] ⇌ DCMP C9H12N3O7P [periplasm]

77. 2-dehydro-3-deoxy-D-gluconate transport via diffusion (extracellular to periplasm)
   2-Dehydro-3-deoxy-D-gluconate [extraorganism] ⇌ 2-Dehydro-3-deoxy-D-gluconate [periplasm]

78. DGMP transport via diffusion (extracellular to periplasm)
   DGMP C10H12N5O7P [extraorganism] ⇌ DGMP C10H12N5O7P [periplasm]

79. Deoxyguanosine transport via diffusion (extracellular to periplasm)
   Deoxyguanosine [extraorganism] ⇌ Deoxyguanosine [periplasm]

80. Dihydroxyacetone transport via diffusion (extracellular to periplasm)
   Dihydroxyacetone [extraorganism] ⇌ Dihydroxyacetone [periplasm]

81. DIMP transport via diffusion (extracellular to periplasm)
   DIMP C10H12N4O7P [extraorganism] ⇌ DIMP C10H12N4O7P [periplasm]

82. Deoxyinosine transport via diffusion (extracellular to periplasm)
   Deoxyinosine [extraorganism] ⇌ Deoxyinosine [periplasm]

83. Dimethyl sulfoxide transport via diffusion (extracellular to periplasm)
   Dimethyl sulfoxide [extraorganism] ⇌ Dimethyl sulfoxide [periplasm]

84. Dimethyl sulfide transport via diffusion (extracellular to periplasm)
   Dimethyl sulfide [extraorganism] ⇌ Dimethyl sulfide [periplasm]

85. Dopamine transport via diffusion (extracellular to periplasm)
   Dopamine [extraorganism] ⇌ Dopamine [periplasm]

86. Doxorubicin transport via diffusion (extracellular to periplasm)
   Doxorubicin [extraorganism] ⇌ Doxorubicin [periplasm]

87. D-serine transport via diffusion (extracellular to periplasm)
   ser-D [extraorganism] ⇌ ser-D [periplasm]

88. DTMP transport via diffusion (extracellular to periplasm)
   DTMP C10H13N2O8P [extraorganism] ⇌ DTMP C10H13N2O8P [periplasm]

89. DUMP transport via diffusion (extracellular to periplasm)
   DUMP C9H11N2O8P [extraorganism] ⇌ DUMP C9H11N2O8P [periplasm]

90. Ethanolamine transport via diffusion (extracellular)
   Ethanolamine [extraorganism] ⇌ Ethanolamine [periplasm]

91. Ethanesulfonate transport via diffusion (extracellular to periplasm)
   Ethanesulfonate [extraorganism] ⇌ Ethanesulfonate [periplasm]

92. Ethanol transport via diffusion (extracellular to periplasm)
   Ethanol [extraorganism] ⇌ Ethanol [periplasm]

93. Fructose 6-phosphate transport via diffusion (extracellular to periplasm)
   D-Fructose 6-phosphate [extraorganism] ⇌ D-Fructose 6-phosphate [periplasm]

94. Formaldehyde transport via diffusion (extracellular to periplasm)
   Formaldehyde [extraorganism] ⇌ Formaldehyde [periplasm]

95. Iron (II) transport via diffusion (extracellular to periplasm)
   Fe2+ [extraorganism] ⇌ Fe2+ [periplasm]

96. Iron (III) transport via diffusion (extracellular to periplasm)
   Iron (Fe3+) [extraorganism] ⇌ Iron (Fe3+) [periplasm]

97. Formate transport via diffusion (extracellular to periplasm)
   Formate [extraorganism] ⇌ Formate [periplasm]

98. Fructoselysine transporter via diffusion (extracellular)
   Fructoselysine [extraorganism] ⇌ Fructoselysine [periplasm]

99. D-fructuronate transport via diffusion (extracellular)
   D-Fructuronate [extraorganism] ⇌ D-Fructuronate [periplasm]

100. D-fructose transport via diffusion (extracellular to periplasm)
   D-Fructose [extraorganism] ⇌ D-Fructose [periplasm]

101. L-fucose transport via diffusion (extracellular to periplasm)
   fuc-L [extraorganism] ⇌ fuc-L [periplasm]

102. Fumarate transport via diffusion (extracellular to periplasm)
   Fumarate [extraorganism] ⇌ Fumarate [periplasm]

103. Fusidic acid transport via diffusion (extracellular to periplasm)
   Fusidic acid [extraorganism] ⇌ Fusidic acid [periplasm]

104. D-glucose 1-phosphate transport via diffusion
   D-Glucose 1-phosphate [extraorganism] ⇌ D-Glucose 1-phosphate [periplasm]

105. Glycero-3-phosphocholine transport via diffusion (extracellular to periplasm)
   Sn-Glycero-3-phosphocholine [extraorganism] ⇌ Sn-Glycero-3-phosphocholine [periplasm]

106. Glycero-3-phosphoethanolamine transport via diffusion (extracellular to periplasm)
   Sn-Glycero-3-phosphoethanolamine [extraorganism] ⇌ Sn-Glycero-3-phosphoethanolamine [periplasm]

107. Glycerophoglycerol transport via diffusion (extracellular to periplasm)
   Glycerophosphoglycerol [extraorganism] ⇌ Glycerophosphoglycerol [periplasm]

108. Glycero-3-phospho-1-inositol transport via diffusion (extracellular to periplasm)
   Sn-Glycero-3-phospho-1-inositol [extraorganism] ⇌ Sn-Glycero-3-phospho-1-inositol [periplasm]

109. Glycerophosphserine transport via diffusion (extracellular to periplasm)
   Glycerophosphoserine [extraorganism] ⇌ Glycerophosphoserine [periplasm]

110. Glucose 6-phosphate transport via diffusion (extracellular to periplasm)
   D-Glucose 6-phosphate [extraorganism] ⇌ D-Glucose 6-phosphate [periplasm]

111. D-galactose 1-phosphate transport via diffusion (extracellular to periplasm)
   Alpha-D-Galactose 1-phosphate [extraorganism] ⇌ Alpha-D-Galactose 1-phosphate [periplasm]

112. Beta D-galactose transport via diffusion (extracellular to periplasm)
   gal-bD [extraorganism] ⇌ gal-bD [periplasm]

113. L-galactonate transport via diffusion (extracellular to periplasm)
   galctn-L [extraorganism] ⇌ galctn-L [periplasm]

114. D-galactonate transport via diffusion (extracellular to periplasm)
   galctn-D [extraorganism] ⇌ galctn-D [periplasm]

115. D-galactarte transport via diffusion (extracellular to periplasm)
   galct-D [extraorganism] ⇌ galct-D [periplasm]

116. Galactitol transport via diffusion (extracellular to periplasm)
   Galactitol [extraorganism] ⇌ Galactitol [periplasm]

117. D-galacturonate transport via diffusion (extracellular to periplasm)
   D-Galacturonate [extraorganism] ⇌ D-Galacturonate [periplasm]

118. D-galactose transport via diffusion (extracellular to periplasm)
   D-Galactose [extraorganism] ⇌ D-Galactose [periplasm]

119. D-glucosamine 6-phosphate transport via diffusion (extracellular to periplasm)
   D-Glucosamine 6-phosphate [extraorganism] ⇌ D-Glucosamine 6-phosphate [periplasm]

120. D-glucosamine transport via diffusion (extracellular to periplasm)
   D-Glucosamine [extraorganism] ⇌ D-Glucosamine [periplasm]

121. Gamma-butyrobetaine transport via diffusion (extracellular to periplasm)
   Gamma-butyrobetaine [extraorganism] ⇌ Gamma-butyrobetaine [periplasm]

122. GDP transport via diffusion (extracellular to periplasm)
   GDP C10H12N5O11P2 [extraorganism] ⇌ GDP C10H12N5O11P2 [periplasm]

123. D-gluconate transport via diffusion (extracellular to periplasm)
   D-Gluconate [extraorganism] ⇌ D-Gluconate [periplasm]

124. D-glucarate transport via diffusion (extracellular to periplasm)
   D-Glucarate [extraorganism] ⇌ D-Glucarate [periplasm]

125. D-glucuronate 1-phosphate transport via diffusion (extracellular to periplasm)
   D-Glucuronate 1-phosphate [extraorganism] ⇌ D-Glucuronate 1-phosphate [periplasm]

126. D-glucuronat transport via diffusion (extracellular to periplasm)
   D-Glucuronate [extraorganism] ⇌ D-Glucuronate [periplasm]

127. Glucose transport via diffusion (extracellular to periplasm)
   glc-D [extraorganism] ⇌ glc-D [periplasm]

128. L-glutamine transport via diffusion (extracellular to periplasm)
   gln-L [extraorganism] ⇌ gln-L [periplasm]

129. L-glutamate transport via diffusion (extracellular to periplasm)
   glu-L [extraorganism] ⇌ glu-L [periplasm]

130. Glyceraldehyde transport via diffusion (extracellular to periplasm)
   D-Glyceraldehyde [extraorganism] ⇌ D-Glyceraldehyde [periplasm]

131. Glycine betaine transport via diffusion (extracellular to periplasm)
   Glycine betaine [extraorganism] ⇌ Glycine betaine [periplasm]

132. Glycerol-2-phosphate transport via diffusion (extracellular to periplasm)
   Glycerol 2-phosphate [extraorganism] ⇌ Glycerol 2-phosphate [periplasm]

133. Glycerol-3-phosphate transport via diffusion (extracellular to periplasm)
   Glycerol 3-phosphate [extraorganism] ⇌ Glycerol 3-phosphate [periplasm]

134. D-glycerate transport via diffusion (extracellular to periplasm)
   (R)-Glycerate [extraorganism] ⇌ (R)-Glycerate [periplasm]

135. Glycolate transport via diffusion (extracellular to periplasm)
   Glycolate C2H3O3 [extraorganism] ⇌ Glycolate C2H3O3 [periplasm]

136. Glycerol transport via diffusion (extracellular to periplasm)
   Glycerol [extraorganism] ⇌ Glycerol [periplasm]

137. Glycine transport via diffusion (extracellular to periplasm)
   Glycine [extraorganism] ⇌ Glycine [periplasm]

138. GMP transport via diffusion (extracellular to periplasm)
   GMP C10H12N5O8P [extraorganism] ⇌ GMP C10H12N5O8P [periplasm]

139. Guanosine transport via diffusion (extracellular to periplasm)
   Guanosine [extraorganism] ⇌ Guanosine [periplasm]

140. Glutathione (ox) transport via diffusion (extracellular to periplasm)
   Oxidized glutathione [extraorganism] ⇌ Oxidized glutathione [periplasm]

141. Glutathione transport via diffusion (extracellular to periplasm)
   Reduced glutathione [extraorganism] ⇌ Reduced glutathione [periplasm]

142. GTP transport via diffusion (extracellular to periplasm)
   GTP C10H12N5O14P3 [extraorganism] ⇌ GTP C10H12N5O14P3 [periplasm]

143. Hydrogen peroxide transport via diffusion (external)
   Hydrogen peroxide [extraorganism] ⇌ Hydrogen peroxide [periplasm]

144. H2O transport via diffusion (extracellular to periplasm)
   H2O [extraorganism] ⇌ H2O [periplasm]

145. H2s transport via diffusion (extracellular to periplasm)
   Hydrogen sulfide [extraorganism] ⇌ Hydrogen sulfide [periplasm]

146. Hydrogen transport via diffusion (extracellular to periplasm)
   Hydrogen [extraorganism] ⇌ Hydrogen [periplasm]

147. 3-hydroxycinnamic acid transport via diffusion (extracellular to periplasm)
   3-hydroxycinnamic acid [extraorganism] ⇌ 3-hydroxycinnamic acid [periplasm]

148. Mercury (Hg+2) transport via diffusion (extracellular to periplasm)
   Mercury charged 2 Hg [extraorganism] ⇌ Mercury charged 2 Hg [periplasm]

149. L-histidine transport via diffusion (extracellular to periplasm)
   his-L [extraorganism] ⇌ his-L [periplasm]

150. L-homoserine transport via diffusion (extracellular to periplasm)
   hom-L [extraorganism] ⇌ hom-L [periplasm]

151. 3-(3-hydroxyphenyl)propionate transport via diffusion (extracellular to periplasm)
   3-(3-hydroxy-phenyl)propionate [extraorganism] ⇌ 3-(3-hydroxy-phenyl)propionate [periplasm]

152. Hexanoate transport via diffusion (extracellular to periplasm)
   Hexanoate (n-C6:0) [extraorganism] ⇌ Hexanoate (n-C6:0) [periplasm]

153. Hypoxanthine transport via diffusion (extracellular to periplasm)
   Hypoxanthine [extraorganism] ⇌ Hypoxanthine [periplasm]

154. Proton transport via diffusion (extracellular to periplasm)
   H+ [extraorganism] ⇌ H+ [periplasm]

155. L-idonate transport via diffusion (extracellular to periplasm)
   idon-L [extraorganism] ⇌ idon-L [periplasm]

156. L-isoleucine transport via diffusion (extracellular to periplasm)
   ile-L [extraorganism] ⇌ ile-L [periplasm]

157. IMP transport via diffusion (extracellular to periplasm)
   IMP C10H11N4O8P [extraorganism] ⇌ IMP C10H11N4O8P [periplasm]

158. Indole transport via diffusion (extracellular to periplasm)
   Indole [extraorganism] ⇌ Indole [periplasm]

159. Inositol transport via diffusion (extracellular to periplasm)
   Myo-Inositol [extraorganism] ⇌ Myo-Inositol [periplasm]

160. Isethionate transport via diffusion (extracellular to periplasm)
   Isethionic acid [extraorganism] ⇌ Isethionic acid [periplasm]

161. Potassium transport via diffusion (extracellular to periplasm)
   Potassium [extraorganism] ⇌ Potassium [periplasm]

162. L-alanyl-D-glutamate transport via diffusion (extracellular to periplasm)
   L-alanine-D-glutamate [extraorganism] ⇌ L-alanine-D-glutamate [periplasm]

163. L-alanyl-L-glutamate transport via diffusion (extracellular to periplasm)
   L-alanine-L-glutamate [extraorganism] ⇌ L-alanine-L-glutamate [periplasm]

164. Lactose transport via diffusion (extracellular to periplasm)
   Lactose C12H22O11 [extraorganism] ⇌ Lactose C12H22O11 [periplasm]

165. L-leucine transport via diffusion (extracellular to periplasm)
   leu-L [extraorganism] ⇌ leu-L [periplasm]

166. Lipoate transport via diffusion (extracellular to periplasm)
   Lipoate [extraorganism] ⇌ Lipoate [periplasm]

167. L-lysine transport via diffusion (extracellular to periplasm)
   lys-L [extraorganism] ⇌ lys-L [periplasm]

168. L-Lyxose transport via diffusion (extracellular to periplasm)
   lyx-L [extraorganism] ⇌ lyx-L [periplasm]

169. D-Malate transport via diffusion (extracellular to periplasm)
   mal-D [extraorganism] ⇌ mal-D [periplasm]

170. Malate transport via diffusion (extracellular to periplasm)
   mal-L [extraorganism] ⇌ mal-L [periplasm]

171. Mannose 6-phosphate transport via diffusion (extracellular to periplasm)
   D-Mannose 6-phosphate [extraorganism] ⇌ D-Mannose 6-phosphate [periplasm]

172. 2-O-alpha-mannosyl-D-glycerate transport via diffusion (extracellular to periplasm)
   2(alpha-D-Mannosyl)-D-glycerate [extraorganism] ⇌ 2(alpha-D-Mannosyl)-D-glycerate [periplasm]

173. D-mannose transport via diffusion (extracellular to periplasm)
   D-Mannose [extraorganism] ⇌ D-Mannose [periplasm]

174. Melibiose transport via diffusion (extracellular to periplasm)
   Melibiose C12H22O11 [extraorganism] ⇌ Melibiose C12H22O11 [periplasm]

175. Methanol transport via diffusion (extracellular to periplasm)
   Methanol [extraorganism] ⇌ Methanol [periplasm]

176. D-methionine transport via diffusion (extracellular to periplasm)
   met-D [extraorganism] ⇌ met-D [periplasm]

177. L-methionine S-oxide diffusion (extracellular)
   metsox-S-L [extraorganism] ⇌ metsox-S-L [periplasm]

178. L-methionine R-oxide diffusion (extracellular)
   metsox-R-L [extraorganism] ⇌ metsox-R-L [periplasm]

179. L-methionine transport via diffusion (extracellular to periplasm)
   met-L [extraorganism] ⇌ met-L [periplasm]

180. Magnesium (Mg+2) transport via diffusion (extracellular to periplasm)
   Magnesium [extraorganism] ⇌ Magnesium [periplasm]

181. Minocycline transport via diffusion (extracellular to periplasm)
   Minocycline [extraorganism] ⇌ Minocycline [periplasm]

182. S-methyl-L-methionine transport via diffusion (extracellular to periplasm)
   S-Methyl-L-methionine [extraorganism] ⇌ S-Methyl-L-methionine [periplasm]

183. Mannitol transport via diffusion (extracellular to periplasm)
   D-Mannitol [extraorganism] ⇌ D-Mannitol [periplasm]

184. Manganese (Mn+2) transport via diffusion (extracellular to periplasm)
   Manganese [extraorganism] ⇌ Manganese [periplasm]

185. Molybdate transport via diffusion (extracellular to periplasm)
   Molybdate [extraorganism] ⇌ Molybdate [periplasm]

186. Methanesulfonate transport via diffusion (extracellular to periplasm)
   Methanesulfonate [extraorganism] ⇌ Methanesulfonate [periplasm]

187. Nitrious oxide transport via diffusion (extracellular to periplasm)
   Nitrous oxide [extraorganism] ⇌ Nitrous oxide [periplasm]

188. Nicotinic acid transport via diffusion (extracellular to periplasm)
   Nicotinate [extraorganism] ⇌ Nicotinate [periplasm]

189. Sodium transport via diffusion (extracellular to periplasm)
   Sodium [extraorganism] ⇌ Sodium [periplasm]

190. Ammonia transport via diffusion (extracellular to periplasm)
   Ammonium [extraorganism] ⇌ Ammonium [periplasm]

191. Nickel transport via diffusion (extracellular to periplasm)
   Nickel [extraorganism] ⇌ Nickel [periplasm]

192. NMN transport via diffusion (extracellular to periplasm)
   NMN C11H14N2O8P [extraorganism] ⇌ NMN C11H14N2O8P [periplasm]

193. Nitrite transport via diffusion (extracellular to periplasm)
   Nitrite [extraorganism] ⇌ Nitrite [periplasm]

194. Nitrate transport via diffusion (extracellular to periplasm)
   Nitrate [extraorganism] ⇌ Nitrate [periplasm]

195. Nitric oxide transport via diffusion (extracellular to periplasm)
   Nitric oxide [extraorganism] ⇌ Nitric oxide [periplasm]

196. Superoxide anion transport via diffusion (extracellular to periplasm)
   Superoxide anion [extraorganism] ⇌ Superoxide anion [periplasm]

197. Oxygen transport via diffusion (extracellular to periplasm)
   O2 [extraorganism] ⇌ O2 [periplasm]

198. Octanoate transport via diffusion (extracellular to periplasm)
   Octanoate (n-C8:0) [extraorganism] ⇌ Octanoate (n-C8:0) [periplasm]

199. Ornithine transport via diffusion (extracellular to periplasm)
   Ornithine [extraorganism] ⇌ Ornithine [periplasm]

200. Orotate transport via diffusion (extracellular to periplasm)
   Orotate C5H3N2O4 [extraorganism] ⇌ Orotate C5H3N2O4 [periplasm]

201. Phenethylacetaldehyde transport via diffusion (extracellular to periplasm)
   Phenylacetaldehyde [extraorganism] ⇌ Phenylacetaldehyde [periplasm]

202. Phenethylamine transport via diffusion (extracellular to periplasm)
   Phenethylamine [extraorganism] ⇌ Phenethylamine [periplasm]

203. L-phenylalanine transport via diffusion (extracellular to periplasm)
   phe-L [extraorganism] ⇌ phe-L [periplasm]

204. Phosphate transport via diffusion (extracellular to periplasm)
   Phosphate [extraorganism] ⇌ Phosphate [periplasm]

205. Pantothenate transport via diffusion (extracellular to periplasm)
   (R)-Pantothenate [extraorganism] ⇌ (R)-Pantothenate [periplasm]

206. Propanal transport via diffusion (extracellular to periplasm)
   Propanal [extraorganism] ⇌ Propanal [periplasm]

207. Propionate transport via diffusion
   Propionate (n-C3:0) [extraorganism] ⇌ Propionate (n-C3:0) [periplasm]

208. 3-phenylpropionate transport via diffusion (extracellular to periplasm)
   Phenylpropanoate [extraorganism] ⇌ Phenylpropanoate [periplasm]

209. Phosphonate transport via diffusion (extracellular to periplasm)
   Phosphonate [extraorganism] ⇌ Phosphonate [periplasm]

210. L-Prolinylglycine transport via diffusion (extracellular to periplasm)
   L-Prolinylglycine [extraorganism] ⇌ L-Prolinylglycine [periplasm]

211. L-proline transport via diffusion (extracellular to periplasm)
   pro-L [extraorganism] ⇌ pro-L [periplasm]

212. Psicoselysine transporter via diffusion (extracellular)
   Psicoselysine [extraorganism] ⇌ Psicoselysine [periplasm]

213. Phospho-L-serine transport via diffusion (extracellular to periplasm)
   pser-L [extraorganism] ⇌ pser-L [periplasm]

214. Putrescine transport via diffusion (extracellular to periplasm)
   Putrescine [extraorganism] ⇌ Putrescine [periplasm]

215. Pyridoxamine transport via diffusion (extracellular)
   Pyridoxamine [extraorganism] ⇌ Pyridoxamine [periplasm]

216. Pyridoxine transport via diffusion (extracellular)
   Pyridoxine [extraorganism] ⇌ Pyridoxine [periplasm]

217. Pyridoxal transport via diffusion (extracellular)
   Pyridoxal [extraorganism] ⇌ Pyridoxal [periplasm]

218. Pyruvate transport via diffusion (extracellular to periplasm)
   Pyruvate [extraorganism] ⇌ Pyruvate [periplasm]

219. Quinate transport via diffusion (extracellular to periplasm)
   Quinate [extraorganism] ⇌ Quinate [periplasm]

220. Ribose 5-phosphate transport via diffusion (extracellular to periplasm)
   Alpha-D-Ribose 5-phosphate [extraorganism] ⇌ Alpha-D-Ribose 5-phosphate [periplasm]

221. Ribose transport via diffusion (extracellular to periplasm)
   rib-D [extraorganism] ⇌ rib-D [periplasm]

222. L-rhamnose transport via diffusion (extracellular to periplasm)
   L-Rhamnose [extraorganism] ⇌ L-Rhamnose [periplasm]

223. D-sorbitol transport via diffusion (extracellular to periplasm)
   sbt-D [extraorganism] ⇌ sbt-D [periplasm]

224. Selenate transport via diffusion (extracellular to periplasm)
   Selenate [extraorganism] ⇌ Selenate [periplasm]

225. L-serine transport via diffusion (extracellular to periplasm)
   ser-L [extraorganism] ⇌ ser-L [periplasm]

226. Shikimate transport via diffusion (extracellular to periplasm)
   Shikimate [extraorganism] ⇌ Shikimate [periplasm]

227. Selenite transport via diffusion (extracellular to periplasm)
   Selenite [extraorganism] ⇌ Selenite [periplasm]

228. SO2 transport via diffusion (extracellular to periplasm)
   Sulfur dioxide [extraorganism] ⇌ Sulfur dioxide [periplasm]

229. Sulfite transport via diffusion (extracellular to periplasm)
   Sulfite [extraorganism] ⇌ Sulfite [periplasm]

230. Sulfate transport via diffusion (extracellular to periplasm)
   Sulfate [extraorganism] ⇌ Sulfate [periplasm]

231. Spermidine transport via diffusion (extracellular to periplasm)
   Spermidine [extraorganism] ⇌ Spermidine [periplasm]

232. Succinate transport via diffusion (extracellular to periplasm)
   Succinate [extraorganism] ⇌ Succinate [periplasm]

233. Sucrose transport transport via diffusion (extracellular to periplasm)
   Sucrose C12H22O11 [extraorganism] ⇌ Sucrose C12H22O11 [periplasm]

234. Sulfoaceate transport via diffusion (extracellular to periplasm)
   Sulfoacetate [extraorganism] ⇌ Sulfoacetate [periplasm]

235. D-tartrate transport via diffusion (extracellular to periplasm)
   tartr-D [extraorganism] ⇌ tartr-D [periplasm]

236. Tartrate transport via diffusion (extracellular to periplasm)
   tartr-L [extraorganism] ⇌ tartr-L [periplasm]

237. Taurine transport via diffusion (extracellular to periplasm)
   Taurine C2H7NO3S [extraorganism] ⇌ Taurine C2H7NO3S [periplasm]

238. Thiocyanate transport via diffusion (extracellular to periplasm)
   Thiocyanate [extraorganism] ⇌ Thiocyanate [periplasm]

239. Thymidine transport via diffusion (extracellular to periplasm)
   Thymidine C10H14N2O5 [extraorganism] ⇌ Thymidine C10H14N2O5 [periplasm]

240. Thiamine transport via diffusion (extracellular to periplasm)
   Thiamin [extraorganism] ⇌ Thiamin [periplasm]

241. Phospho-L-threonine transport via diffusion (extracellular to periplasm)
   L-Threonine O-3-phosphate [extraorganism] ⇌ L-Threonine O-3-phosphate [periplasm]

242. L-threonine transport via diffusion (extracellular to periplasm)
   thr-L [extraorganism] ⇌ thr-L [periplasm]

243. Thymine transport via diffusion (extracellular to periplasm)
   Thymine C5H6N2O2 [extraorganism] ⇌ Thymine C5H6N2O2 [periplasm]

244. Trimethylamine N-oxide transport via diffusion (extracellular to periplasm)
   Trimethylamine N-oxide [extraorganism] ⇌ Trimethylamine N-oxide [periplasm]

245. Trimethylamine transport via diffusion (extracellular to periplasm)
   Trimethylamine [extraorganism] ⇌ Trimethylamine [periplasm]

246. Trehalose transport via diffusion (extracellular to periplasm)
   Trehalose [extraorganism] ⇌ Trehalose [periplasm]

247. L-tryptophan transport via diffusion (extracellular to periplasm)
   trp-L [extraorganism] ⇌ trp-L [periplasm]

248. Thiosulfate transport via diffusion (extracellular to periplasm)
   Thiosulfate [extraorganism] ⇌ Thiosulfate [periplasm]

249. Tetracycline transport via diffusion (extracellular to periplasm)
   Tetracycline [extraorganism] ⇌ Tetracycline [periplasm]

250. Tungstate transport via diffusion (extracellular to periplasm)
   Tungstate [extraorganism] ⇌ Tungstate [periplasm]

251. Tyramine transport via diffusion (extracellular to periplasm)
   Tyramine [extraorganism] ⇌ Tyramine [periplasm]

252. Phopho-L-tyrosine transport via diffusion (extracellular to periplasm)
   Phosphotyrosine [extraorganism] ⇌ Phosphotyrosine [periplasm]

253. L-tyrosine transport via diffusion (extracellular to periplasm)
   tyr-L [extraorganism] ⇌ tyr-L [periplasm]

254. UDP-N-acetyl-D-glucosamine transport via diffusion (extracellular to periplasm)
   UDP-N-acetyl-D-glucosamine [extraorganism] ⇌ UDP-N-acetyl-D-glucosamine [periplasm]

255. UDP-N-acetyl-D-galactosamine transport via diffusion (extracellular to periplasm)
   UDP-N-acetyl-D-galactosamine [extraorganism] ⇌ UDP-N-acetyl-D-galactosamine [periplasm]

256. UDPgalactose transport via diffusion (extracellular to periplasm)
   UDPgalactose [extraorganism] ⇌ UDPgalactose [periplasm]

257. UDP-D-glucuronate transport via diffusion (extracellular to periplasm)
   UDP-D-glucuronate [extraorganism] ⇌ UDP-D-glucuronate [periplasm]

258. UDPglucose transport via diffusion (extracellular to periplasm)
   UDPglucose [extraorganism] ⇌ UDPglucose [periplasm]

259. UMP transport via diffusion (extracellular to periplasm)
   UMP C9H11N2O9P [extraorganism] ⇌ UMP C9H11N2O9P [periplasm]

260. Uracil transport via diffusion (extracellular to periplasm)
   Uracil [extraorganism] ⇌ Uracil [periplasm]

261. Urea transport via diffusion (extracellular to periplasm)
   Urea CH4N2O [extraorganism] ⇌ Urea CH4N2O [periplasm]

262. L-valine transport via diffusion (extracellular to periplasm)
   val-L [extraorganism] ⇌ val-L [periplasm]

263. Xanthine transport via diffusion (extracellular to periplasm)
   Xanthine [extraorganism] ⇌ Xanthine [periplasm]

264. XMP transport via diffusion (extracellular to periplasm)
   Xanthosine 5'-phosphate [extraorganism] ⇌ Xanthosine 5'-phosphate [periplasm]

265. Xanthosine transport via diffusion (extracellular to periplasm)
   Xanthosine [extraorganism] ⇌ Xanthosine [periplasm]

266. L-xylulose transport via diffusion (extracellular to periplasm)
   xylu-L [extraorganism] ⇌ xylu-L [periplasm]

267. D-xylose transport via diffusion (extracellular to periplasm)
   xyl-D [extraorganism] ⇌ xyl-D [periplasm]

268. Zinc (Zn+2) transport via diffusion (extracellular to periplasm)
   Zinc [extraorganism] ⇌ Zinc [periplasm]

Subsystem: Transport, Outer Membrane Porin